Pathway: Propanoate metabolism - Chlamydia psittaci 01DC12
KEGG pathway cpsd00640
Organism: Chlamydia psittaci 01DC12 (Prokaryotes > Bacteria > Chlamydiota > Chlamydia)
The steps and any description are KEGG's general ones. This genome's genes are matched to them by orthology.
Class: Metabolism > Carbohydrate metabolism

Reactions:
Thiamin diphosphate + 2-Oxobutanoate => 2-(alpha-Hydroxypropyl)thiamine diphosphate. 2-Oxobutanoate + Thiamin diphosphate <=> 2-(alpha-Hydroxypropyl)thiamine diphosphate + CO2 (R10996, EC 1.2.4.4). Catalysed by 2-oxoisovalerate dehydrogenase E1 component: BN356_3251.
2-(alpha-Hydroxypropyl)thiamine diphosphate + Enzyme N6-(lipoyl)lysine <=> Enzyme N6-(S-propyldihydrolipoyl)lysine + Thiamin diphosphate (R10997, EC 1.2.4.4). Catalysed by 2-oxoisovalerate dehydrogenase E1 component: BN356_3251.
Enzyme N6-(dihydrolipoyl)lysine => Enzyme N6-(lipoyl)lysine. Enzyme N6-(dihydrolipoyl)lysine + NAD+ <=> Enzyme N6-(lipoyl)lysine + NADH + H+ (R07618, EC 1.8.1.4). Catalysed by dihydrolipoyl dehydrogenase: pdhD (BN356_9231).
Acetyl-CoA => Malonyl-CoA. ATP + Acetyl-CoA + HCO3- <=> ADP + Orthophosphate + Malonyl-CoA (R00742, EC 6.4.1.2). Catalysed by acetyl-CoA carboxylase, biotin carboxylase subunit: accC (BN356_5511); acetyl-CoA carboxylase carboxyl transferase subunit alpha: accA (BN356_3771); acetyl-CoA carboxylase carboxyl transferase subunit beta: BN356_3431; acetyl-CoA carboxylase biotin carboxyl carrier protein: BN356_5501.
Succinate <=> Succinyl-CoA. ATP + Succinate + CoA <=> ADP + Orthophosphate + Succinyl-CoA (R00405, EC 6.2.1.5). Catalysed by succinyl-CoA synthetase alpha subunit: sucD (BN356_7751); succinyl-CoA synthetase beta subunit: sucC (BN356_7761).

Compounds on the reference map, across all species:
Acetyl-CoA; Succinate; Thiamin diphosphate; Malonyl-CoA; Succinyl-CoA; beta-Alanine; Propanoyl-CoA; 2-Oxobutanoate; Glycerone phosphate; Propanoate; (S)-Lactate; 3-Oxopropanoate; (S)-Lactaldehyde; Propanal; Acrylic acid; Methylglyoxal; Propane-1,2-diol; (S)-Methylmalonyl-CoA; Propynoate; Lactoyl-CoA; Propenoyl-CoA; 3-Hydroxypropanoate; (R)-Methylmalonyl-CoA; Methylmalonate; 2-Methylcitrate; beta-Alanyl-CoA; Propanoyl phosphate; (Z)-But-2-ene-1,2,3-tricarboxylate; (2S,3R)-3-Hydroxybutane-1,2,3-tricarboxylate; Hydroxyacetone; 3-Hydroxypropionyl-CoA; Propane-1-ol; Propionyladenylate; 2-Hydroxybutanoic acid; 3-Oxopropionyl-CoA; (S)-Methylmalonate semialdehyde; Enzyme N6-(lipoyl)lysine; Enzyme N6-(dihydrolipoyl)lysine; 2-(alpha-Hydroxypropyl)thiamine diphosphate; Enzyme N6-(S-propyldihydrolipoyl)lysine; 2-Methyl-trans-aconitate

Related pathways:
Glycolysis / Gluconeogenesis; Citrate cycle (TCA cycle); Glycine, serine and threonine metabolism; Cysteine and methionine metabolism; Valine, leucine and isoleucine degradation; Pyruvate metabolism; Pantothenate and CoA biosynthesis
